One subsystem of AGORA2 Staphylococcus aureus M1092, a genome-scale metabolic model of Staphylococcus aureus M1092, version 2.01: 3 reactions and 1 gene.

1. Myo-Inositol 1-Phosphatase, EC 3.1.3.25
   Water + 1D-myo-inositol 1-phosphate(2-) → myo-inositol + hydrogenphosphate  (cytosol)
   Genes: U5M_RS12420

2. Myo-Inositol 3-Phosphatase, EC 3.1.3.25
   Water + 1D-myo-inositol 3-phosphate(2-) → myo-inositol + hydrogenphosphate  (cytosol)
   Genes: U5M_RS12420

3. Myo-Inositol 4-Phosphatase, EC 3.1.3.25
   Water + 1D-myo-inositol 4-phosphate(2-) → myo-inositol + hydrogenphosphate  (cytosol)
   Genes: U5M_RS12420

Subsystem: Inositol phosphate metabolism